# Microbial metabolism in diverse environments - Streptomyces dangxiongensis (part 1 of 2)
KEGG pathway sdd01120
Organism: Streptomyces dangxiongensis (Prokaryotes > Bacteria > Actinomycetota > Streptomyces)
The steps and any description are KEGG's general ones. This genome's genes are matched to them by orthology.
Class: Pathway map

Ectoine biosynthesis, aspartate => ectoine (module M00033, complete in this genome):
1. L-Aspartate <=> 4-Phospho-L-aspartate. ATP + L-Aspartate <=> ADP + 4-Phospho-L-aspartate (R00480, EC 2.7.2.4). Catalysed by aspartate kinase: D9753_16460.
2. 4-Phospho-L-aspartate <=> L-Aspartate 4-semialdehyde. L-Aspartate 4-semialdehyde + Orthophosphate + NADP+ <=> 4-Phospho-L-aspartate + NADPH + H+ (R02291, EC 1.2.1.11). Catalysed by aspartate-semialdehyde dehydrogenase: D9753_16455, D9753_23400.
3. L-Aspartate 4-semialdehyde <=> L-2,4-Diaminobutanoate. L-Glutamate + L-Aspartate 4-semialdehyde <=> 2-Oxoglutarate + L-2,4-Diaminobutanoate (R06977, EC 2.6.1.76). Catalysed by diaminobutyrate-2-oxoglutarate transaminase: D9753_09070, ectB (D9753_27425), D9753_34530.
4. L-2,4-Diaminobutanoate <=> N(gamma)-Acetyldiaminobutyrate. L-2,4-Diaminobutanoate + Acetyl-CoA <=> N(gamma)-Acetyldiaminobutyrate + CoA (R06978, EC 2.3.1.178). Catalysed by L-2,4-diaminobutyric acid acetyltransferase: ectA (D9753_27430).
5. N(gamma)-Acetyldiaminobutyrate <=> Ectoine. N(gamma)-Acetyldiaminobutyrate <=> H2O + Ectoine (R06979, EC 4.2.1.108). Catalysed by L-ectoine synthase: D9753_27420, D9753_34400.

Pentose phosphate pathway, oxidative phase, glucose-6P => ribulose-5P (module M00006, complete in this genome):
1. beta-D-Glucose 6-phosphate <=> D-Glucono-1,5-lactone 6-phosphate. beta-D-Glucose 6-phosphate + NADP+ <=> D-Glucono-1,5-lactone 6-phosphate + NADPH + H+ (R02736, EC 1.1.1.363, 1.1.1.49). Catalysed by glucose-6-phosphate 1-dehydrogenase: D9753_05470. Alternatively: beta-D-Glucose 6-phosphate + NAD+ <=> D-Glucono-1,5-lactone 6-phosphate + NADH + H+ (R10907, EC 1.1.1.363). Catalysed by glucose-6-phosphate 1-dehydrogenase: D9753_05470.
2. D-Glucono-1,5-lactone 6-phosphate <=> 6-Phospho-D-gluconate. D-Glucono-1,5-lactone 6-phosphate + H2O <=> 6-Phospho-D-gluconate (R02035, EC 3.1.1.31). Catalysed by 6-phosphogluconolactonase: pgl (D9753_27020); 6-phosphogluconolactonase: D9753_03080.
3. 6-Phospho-D-gluconate <=> D-Ribulose 5-phosphate. 6-Phospho-D-gluconate + NADP+ <=> D-Ribulose 5-phosphate + CO2 + NADPH + H+ (R01528, EC 1.1.1.44). Catalysed by 6-phosphogluconate dehydrogenase: gndA (D9753_03715), gnd (D9753_05485), gnd (D9753_17655). Alternatively: 6-Phospho-D-gluconate + NAD+ <=> D-Ribulose 5-phosphate + CO2 + NADH + H+ (R10221, EC 1.1.1.343). Catalysed by 6-phosphogluconate dehydrogenase: gndA, gnd.

Pentose phosphate pathway, non-oxidative phase, fructose-6P => ribose-5P (module M00007, complete in this genome):
1. D-Fructose 6-phosphate + D-Glyceraldehyde 3-phosphate <=> D-Erythrose 4-phosphate + D-Xylulose 5-phosphate (R01067, EC 2.2.1.1). Catalysed by transketolase: D9753_04960, D9753_05460, D9753_05930, D9753_22755, D9753_22760, D9753_27040, D9753_35750.
2. D-Erythrose 4-phosphate + D-Fructose 6-phosphate <=> Sedoheptulose 7-phosphate + D-Glyceraldehyde 3-phosphate. Sedoheptulose 7-phosphate + D-Glyceraldehyde 3-phosphate <=> D-Erythrose 4-phosphate + D-Fructose 6-phosphate (R08575, EC 2.2.1.2). Catalysed by transaldolase: tal (D9753_05465), tal (D9753_27035).
3. Sedoheptulose 7-phosphate + D-Glyceraldehyde 3-phosphate <=> D-Ribose 5-phosphate + D-Xylulose 5-phosphate (R01641, EC 2.2.1.1). Catalysed by transketolase: D9753_04960, D9753_05460, D9753_05930, D9753_22755, D9753_22760, D9753_27040, D9753_35750.
4. D-Xylulose 5-phosphate <=> D-Ribulose 5-phosphate. D-Ribulose 5-phosphate <=> D-Xylulose 5-phosphate (R01529, EC 5.1.3.1). Catalysed by ribulose-phosphate 3-epimerase: rpe (D9753_29575).
5. D-Ribulose 5-phosphate <=> D-Ribose 5-phosphate. D-Ribose 5-phosphate <=> D-Ribulose 5-phosphate (R01056, EC 5.3.1.6). Catalysed by ribose 5-phosphate isomerase B: D9753_23555, D9753_32805.

Phosphate acetyltransferase-acetate kinase pathway, acetyl-CoA => acetate (module M00579, complete in this genome):
1. Acetyl-CoA <=> Acetyl phosphate. Acetyl-CoA + Orthophosphate <=> CoA + Acetyl phosphate (R00230, EC 2.3.1.8). Catalysed by phosphate acetyltransferase: D9753_10900.
2. Acetyl phosphate <=> Acetate. ATP + Acetate <=> ADP + Acetyl phosphate (R00315, EC 2.7.2.1). Catalysed by acetate kinase: D9753_10905.

CAM (Crassulacean acid metabolism), dark (module M00168, complete in this genome):
1. Phosphoenolpyruvate + CO2 <=> Oxaloacetate. Orthophosphate + Oxaloacetate <=> H2O + Phosphoenolpyruvate + CO2 (R00345, EC 4.1.1.31). Catalysed by phosphoenolpyruvate carboxylase: D9753_20820.
2. Oxaloacetate <=> (S)-Malate. (S)-Malate + NAD+ <=> Oxaloacetate + NADH + H+ (R00342, EC 1.1.1.37). Catalysed by malate dehydrogenase: D9753_13655.

Reductive citrate cycle (Arnon-Buchanan cycle) (module M00173, partly present):
1. Acetyl-CoA <=> Pyruvate. 2 Reduced ferredoxin + Acetyl-CoA + CO2 + 2 H+ <=> 2 Oxidized ferredoxin + Pyruvate + CoA (R01196, EC 1.2.7.11). Catalysed by 2-oxoglutarate/2-oxoacid ferredoxin oxidoreductase subunit alpha: D9753_14685; 2-oxoglutarate/2-oxoacid ferredoxin oxidoreductase subunit beta: D9753_14690.
2. Pyruvate <=> Phosphoenolpyruvate. ATP + Pyruvate + Orthophosphate <=> AMP + Phosphoenolpyruvate + Diphosphate (R00206, EC 2.7.9.1). Catalysed by pyruvate, orthophosphate dikinase: D9753_24240.
3. Phosphoenolpyruvate <=> Oxaloacetate. Reaction R00345 (D9753_20820), as in step 1 of module M00168.
- Alternative to steps 2-3: Pyruvate <=> Oxaloacetate. ATP + Pyruvate + HCO3- <=> ADP + Orthophosphate + Oxaloacetate (R00344, EC 6.4.1.1). Catalysed by pyruvate carboxylase: D9753_02250.
4. Oxaloacetate <=> (S)-Malate. Reaction R00342 (D9753_13655), as in step 2 of module M00168.
5. (S)-Malate <=> Fumarate. (S)-Malate <=> Fumarate + H2O (R01082, EC 4.2.1.2). Catalysed by fumarate hydratase, class I: D9753_12805; fumarate hydratase, class II: D9753_12810.
6. Fumarate <=> Succinate. Quinone + Succinate <=> Hydroquinone + Fumarate (R02164, EC 1.3.5.1). Catalysed by succinate dehydrogenase flavoprotein subunit: D9753_12595, D9753_13520; succinate dehydrogenase iron-sulfur subunit: D9753_03525, D9753_12600, D9753_13525; succinate dehydrogenase cytochrome b subunit: D9753_03535, sdhC (D9753_13510); succinate dehydrogenase membrane anchor subunit: D9753_13515.
7. Succinate <=> Succinyl-CoA. ATP + Succinate + CoA <=> ADP + Orthophosphate + Succinyl-CoA (R00405, EC 6.2.1.5). Catalysed by succinyl-CoA synthetase alpha subunit: sucD (D9753_13850); succinyl-CoA synthetase beta subunit: D9753_13855.
8. Succinyl-CoA <=> 2-Oxoglutarate. 2 Reduced ferredoxin + Succinyl-CoA + CO2 + 2 H+ <=> 2 Oxidized ferredoxin + 2-Oxoglutarate + CoA (R01197, EC 1.2.7.11, 1.2.7.3). Catalysed by 2-oxoglutarate/2-oxoacid ferredoxin oxidoreductase subunit alpha: D9753_14685; 2-oxoglutarate/2-oxoacid ferredoxin oxidoreductase subunit beta: D9753_14690.
9. 2-Oxoglutarate <=> Isocitrate. Isocitrate + NADP+ <=> 2-Oxoglutarate + CO2 + NADPH + H+ (R00267, EC 1.1.1.42). Catalysed by isocitrate dehydrogenase: D9753_04430.
10. Isocitrate <=> cis-Aconitate. Isocitrate <=> cis-Aconitate + H2O (R01900, EC 4.2.1.3). Catalysed by aconitate hydratase A / 2-methylisocitrate dehydratase: D9753_07935.
11. cis-Aconitate <=> Citrate. Citrate <=> cis-Aconitate + H2O (R01325, EC 4.2.1.3). Catalysed by aconitate hydratase A / 2-methylisocitrate dehydratase: D9753_07935.
12. Citrate <=> (3S)-Citryl-CoA. Reaction R01322. No gene is listed for this step.
13. (3S)-Citryl-CoA <=> Oxaloacetate + Acetyl-CoA. Reaction R00354. No gene is listed for this step.

Reductive pentose phosphate cycle (Calvin cycle) (module M00165, partly present):
1. CO2 + D-Ribulose 1,5-bisphosphate <=> 3-Phospho-D-glycerate. Reaction R00024. No gene is listed for this step.
2. 3-Phospho-D-glycerate <=> 3-Phospho-D-glyceroyl phosphate. ATP + 3-Phospho-D-glycerate <=> ADP + 3-Phospho-D-glyceroyl phosphate (R01512, EC 2.7.2.3). Catalysed by phosphoglycerate kinase: D9753_26955.
3. 3-Phospho-D-glyceroyl phosphate <=> D-Glyceraldehyde 3-phosphate. D-Glyceraldehyde 3-phosphate + Orthophosphate + NAD+ <=> 3-Phospho-D-glyceroyl phosphate + NADH + H+ (R01061, EC 1.2.1.12). Catalysed by glyceraldehyde 3-phosphate dehydrogenase (phosphorylating): gap (D9753_26950), D9753_33585.
4. D-Glyceraldehyde 3-phosphate <=> Glycerone phosphate (R01015, EC 5.3.1.1). Catalysed by triosephosphate isomerase (TIM): D9753_26960.
5. D-Glyceraldehyde 3-phosphate + Glycerone phosphate <=> D-Fructose 1,6-bisphosphate. D-Fructose 1,6-bisphosphate <=> Glycerone phosphate + D-Glyceraldehyde 3-phosphate (R01068, EC 4.1.2.13). Catalysed by fructose-bisphosphate aldolase, class II: D9753_16580, D9753_31660.
6. D-Fructose 1,6-bisphosphate <=> D-Fructose 6-phosphate. D-Fructose 1,6-bisphosphate + H2O <=> D-Fructose 6-phosphate + Orthophosphate (R00762, EC 3.1.3.11). Catalysed by fructose-1,6-bisphosphatase II: glpX (D9753_12790).
7. D-Fructose 6-phosphate + D-Glyceraldehyde 3-phosphate <=> D-Erythrose 4-phosphate + D-Xylulose 5-phosphate. Reaction R01067 (D9753_04960, D9753_05460, D9753_05930, D9753_22755, D9753_22760, D9753_27040, D9753_35750), as in step 1 of module M00007.
8. D-Erythrose 4-phosphate + Glycerone phosphate <=> Sedoheptulose 1,7-bisphosphate. Sedoheptulose 1,7-bisphosphate <=> Glycerone phosphate + D-Erythrose 4-phosphate (R01829, EC 4.1.2.13). Catalysed by fructose-bisphosphate aldolase, class II: D9753_16580, D9753_31660.
9. From the product of step 7: D-Erythrose 4-phosphate + D-Fructose 6-phosphate <=> Sedoheptulose 7-phosphate + D-Glyceraldehyde 3-phosphate. Reaction R08575 (tal), as in step 2 of module M00007.
10. From the product of step 8: Sedoheptulose 1,7-bisphosphate <=> Sedoheptulose 7-phosphate. Reaction R01845. No gene is listed for this step.
11. Sedoheptulose 7-phosphate + D-Glyceraldehyde 3-phosphate <=> D-Ribose 5-phosphate + D-Xylulose 5-phosphate. Reaction R01641 (D9753_04960, D9753_05460, D9753_05930, D9753_22755, D9753_22760, D9753_27040, D9753_35750), as in step 3 of module M00007.
12. D-Ribose 5-phosphate <=> D-Ribulose 5-phosphate. Reaction R01056 (D9753_23555, D9753_32805), as in step 5 of module M00007.
13. From the product of step 11: D-Xylulose 5-phosphate <=> D-Ribulose 5-phosphate. Reaction R01529 (rpe), as in step 4 of module M00007.
14. D-Ribulose 5-phosphate <=> D-Ribulose 1,5-bisphosphate. Reaction R01523. No gene is listed for this step.

Lysine degradation, bacteria, L-lysine => glutarate => succinate/acetyl-CoA (module M00957, partly present):
1. L-Lysine <=> 5-Aminopentanamide. L-Lysine + Oxygen <=> 5-Aminopentanamide + CO2 + H2O (R00449, EC 1.13.12.2). Catalysed by lysine 2-monooxygenase: D9753_29615.
2. 5-Aminopentanamide <=> 5-Aminopentanoate. 5-Aminopentanamide + H2O <=> 5-Aminopentanoate + Ammonia (R02273, EC 3.5.1.30). Catalysed by 5-aminopentanamidase: D9753_29610.
3. 5-Aminopentanoate <=> 5-Oxopentanoate. 5-Aminopentanoate + 2-Oxoglutarate <=> 5-Oxopentanoate + L-Glutamate (R02274, EC 2.6.1.48). Catalysed by 4-aminobutyrate aminotransferase / (S)-3-amino-2-methylpropionate transaminase / 5-aminovalerate transaminase: gabT (D9753_09770).
4. 5-Oxopentanoate <=> Glutarate. 5-Oxopentanoate + NAD+ + H2O <=> Glutarate + NADH + H+ (R02401, EC 1.2.1.20). Catalysed by succinate-semialdehyde dehydrogenase / glutarate-semialdehyde dehydrogenase: D9753_13985, D9753_30955.
5. Glutarate + 2-Oxoglutarate <=> (S)-2-Hydroxyglutarate + Succinate. Reaction R12216. No gene is listed for this step.
6. (S)-2-Hydroxyglutarate <=> 2-Oxoglutarate. (S)-2-Hydroxyglutarate + Quinone <=> 2-Oxoglutarate + Hydroquinone (R12217, EC 1.1.5.13). Catalysed by (S)-2-hydroxyglutarate dehydrogenase: D9753_18785.
7. From the product of step 4: Glutarate <=> Glutaryl-CoA. Reaction R13035. No gene is listed for this step.
8. Glutaryl-CoA <=> Crotonoyl-CoA. Glutaryl-CoA + Electron-transferring flavoprotein <=> Crotonoyl-CoA + Reduced electron-transferring flavoprotein + CO2 (R02488, EC 1.3.8.6). Catalysed by glutaryl-CoA dehydrogenase: D9753_28035.
9. Crotonoyl-CoA <=> (S)-3-Hydroxybutanoyl-CoA. (S)-3-Hydroxybutanoyl-CoA <=> Crotonoyl-CoA + H2O (R03026, EC 4.2.1.17). Catalysed by enoyl-CoA hydratase: D9753_10745; 3-hydroxyacyl-CoA dehydrogenase / enoyl-CoA hydratase / 3-hydroxybutyryl-CoA epimerase: D9753_05245.
10. (S)-3-Hydroxybutanoyl-CoA <=> Acetoacetyl-CoA. (S)-3-Hydroxybutanoyl-CoA + NAD+ <=> Acetoacetyl-CoA + NADH + H+ (R01975, EC 1.1.1.35). Catalysed by 3-hydroxyacyl-CoA dehydrogenase / enoyl-CoA hydratase / 3-hydroxybutyryl-CoA epimerase: D9753_05245.
11. Acetoacetyl-CoA <=> Acetyl-CoA. 2 Acetyl-CoA <=> CoA + Acetoacetyl-CoA (R00238, EC 2.3.1.16, 2.3.1.9). Catalysed by acetyl-CoA C-acetyltransferase: D9753_05250, D9753_11015, D9753_21095; acetyl-CoA acyltransferase: D9753_07845, D9753_30360.

Methylaspartate cycle (module M00740, partly present):
1. Oxaloacetate + Acetyl-CoA <=> Citrate. Citrate + CoA <=> Acetyl-CoA + H2O + Oxaloacetate (R00351, EC 2.3.3.1). Catalysed by citrate synthase: D9753_08885, D9753_08890, D9753_19945.
2. Citrate <=> cis-Aconitate. Reaction R01325 (D9753_07935), as in step 11 of module M00173.
3. cis-Aconitate <=> Isocitrate. Reaction R01900 (D9753_07935), as in step 10 of module M00173.
4. Isocitrate <=> Oxalosuccinate. Isocitrate + NADP+ <=> Oxalosuccinate + NADPH + H+ (R01899, EC 1.1.1.42). Catalysed by isocitrate dehydrogenase: D9753_04430.
5. Oxalosuccinate <=> 2-Oxoglutarate. Oxalosuccinate <=> 2-Oxoglutarate + CO2 (R00268, EC 1.1.1.42). Catalysed by isocitrate dehydrogenase: D9753_04430.
6. 2-Oxoglutarate <=> L-Glutamate. L-Glutamate + NADP+ + H2O <=> 2-Oxoglutarate + Ammonia + NADPH + H+ (R00248, EC 1.4.1.13, 1.4.1.3). Catalysed by glutamate dehydrogenase (NAD(P)+): D9753_05050, D9753_06850; glutamate synthase (NADPH) large chain: D9753_26555; glutamate synthase (NADPH) small chain: D9753_26560, D9753_26790.
7. L-Glutamate <=> L-threo-3-Methylaspartate. L-threo-3-Methylaspartate <=> L-Glutamate (R00262, EC 5.4.99.1). Catalysed by methylaspartate mutase sigma subunit: D9753_09095, D9753_32055; methylaspartate mutase epsilon subunit: D9753_09090, D9753_32060.
8. L-threo-3-Methylaspartate <=> Mesaconate. Reaction R03696. No gene is listed for this step.
9. Mesaconate <=> 2-Methylfumaryl-CoA. Reaction R10904. No gene is listed for this step.
10. 2-Methylfumaryl-CoA <=> L-erythro-3-Methylmalyl-CoA. Reaction R05076. No gene is listed for this step.
11. L-erythro-3-Methylmalyl-CoA <=> Glyoxylate. Reaction R00934. No gene is listed for this step.
12. Glyoxylate + Acetyl-CoA <=> L-Malyl-CoA. Reaction R00473. No gene is listed for this step.
13. L-Malyl-CoA <=> (S)-Malate. Reaction R10612. No gene is listed for this step.
14. (S)-Malate <=> Oxaloacetate. Reaction R00342 (D9753_13655), as in step 2 of module M00168.

Phenylacetate degradation, phenylaxetate => acetyl-CoA/succinyl-CoA (module M00878, partly present):
1. Phenylacetic acid <=> Phenylacetyl-CoA. ATP + Phenylacetic acid + CoA <=> AMP + Diphosphate + Phenylacetyl-CoA (R02539, EC 6.2.1.30). Catalysed by phenylacetate-CoA ligase: paaF (D9753_32830).
2. Phenylacetyl-CoA <=> 2-(1,2-Epoxy-1,2-dihydrophenyl)acetyl-CoA. Phenylacetyl-CoA + Oxygen + NADPH + H+ <=> 2-(1,2-Epoxy-1,2-dihydrophenyl)acetyl-CoA + H2O + NADP+ (R09838, EC 1.14.13.149). Catalysed by ring-1,2-phenylacetyl-CoA epoxidase subunit PaaA: D9753_17455; ring-1,2-phenylacetyl-CoA epoxidase subunit PaaB: D9753_17460; ring-1,2-phenylacetyl-CoA epoxidase subunit PaaC: paaI (D9753_17465); ring-1,2-phenylacetyl-CoA epoxidase subunit PaaD: paaJ (D9753_17470); ring-1,2-phenylacetyl-CoA epoxidase subunit PaaE: D9753_17475.
3. 2-(1,2-Epoxy-1,2-dihydrophenyl)acetyl-CoA <=> 2-Oxepin-2(3H)-ylideneacetyl-CoA (R09837, EC 5.3.3.18). Catalysed by 2-(1,2-epoxy-1,2-dihydrophenyl)acetyl-CoA isomerase: D9753_12360.
4. 2-Oxepin-2(3H)-ylideneacetyl-CoA <=> 3-Oxo-5,6-dehydrosuberyl-CoA semialdehyde. Reaction R09836. No gene is listed for this step.
5. 3-Oxo-5,6-dehydrosuberyl-CoA semialdehyde <=> 3-Oxo-5,6-dehydrosuberyl-CoA. Reaction R09820. No gene is listed for this step.
6. 3-Oxo-5,6-dehydrosuberyl-CoA <=> 5-Carboxy-2-pentenoyl-CoA. 3-Oxo-5,6-dehydrosuberyl-CoA + CoA <=> 5-Carboxy-2-pentenoyl-CoA + Acetyl-CoA (R09839, EC 2.3.1.223). Catalysed by 2-(1,2-epoxy-1,2-dihydrophenyl)acetyl-CoA isomerase: D9753_12360.
7. 5-Carboxy-2-pentenoyl-CoA <=> (3S)-3-Hydroxyadipyl-CoA. 5-Carboxy-2-pentenoyl-CoA + H2O <=> (3S)-3-Hydroxyadipyl-CoA (R06942, EC 4.2.1.17). Catalysed by enoyl-CoA hydratase: D9753_10745; 3-hydroxyacyl-CoA dehydrogenase / enoyl-CoA hydratase / 3-hydroxybutyryl-CoA epimerase: D9753_05245.
8. (3S)-3-Hydroxyadipyl-CoA <=> 3-Oxoadipyl-CoA. (3S)-3-Hydroxyadipyl-CoA + NAD+ <=> 3-Oxoadipyl-CoA + NADH + H+ (R06941, EC 1.1.1.157, 1.1.1.35). Catalysed by 3-hydroxybutyryl-CoA dehydrogenase: D9753_11080, D9753_17430, D9753_28915; 3-hydroxyacyl-CoA dehydrogenase / enoyl-CoA hydratase / 3-hydroxybutyryl-CoA epimerase: D9753_05245.
9. 3-Oxoadipyl-CoA <=> Succinyl-CoA. Succinyl-CoA + Acetyl-CoA <=> CoA + 3-Oxoadipyl-CoA (R00829, EC 2.3.1.16). Catalysed by acetyl-CoA acyltransferase: D9753_07845, D9753_30360.

Semi-phosphorylative Entner-Doudoroff pathway, gluconate => glycerate-3P (module M00308, partly present):
1. D-Gluconic acid <=> 2-Dehydro-3-deoxy-D-gluconate. Reaction R01538. No gene is listed for this step.
2. 2-Dehydro-3-deoxy-D-gluconate <=> 2-Dehydro-3-deoxy-6-phospho-D-gluconate. ATP + 2-Dehydro-3-deoxy-D-gluconate <=> ADP + 2-Dehydro-3-deoxy-6-phospho-D-gluconate (R01541, EC 2.7.1.45). Catalysed by 2-dehydro-3-deoxygluconokinase: D9753_13035.
3. 2-Dehydro-3-deoxy-6-phospho-D-gluconate <=> D-Glyceraldehyde 3-phosphate + Pyruvate (R05605, EC 4.1.2.14). Catalysed by 2-dehydro-3-deoxyphosphogluconate aldolase / (4S)-4-hydroxy-2-oxoglutarate aldolase: eda (D9753_25045).
4. D-Glyceraldehyde 3-phosphate <=> 3-Phospho-D-glyceroyl phosphate. Reaction R01061 (gap, D9753_33585), as in step 3 of module M00165.
5. 3-Phospho-D-glyceroyl phosphate <=> 3-Phospho-D-glycerate. Reaction R01512 (D9753_26955), as in step 2 of module M00165.

Assimilatory sulfate reduction, sulfate => H2S (module M00176, partly present):
1. Sulfate <=> Adenylyl sulfate. ATP + Sulfate <=> Diphosphate + Adenylyl sulfate (R00529, EC 2.7.7.4). Catalysed by sulfate adenylyltransferase subunit 1: D9753_07495; sulfate adenylyltransferase subunit 2: cysD (D9753_07490).
2. Adenylyl sulfate <=> 3'-Phosphoadenylyl sulfate. ATP + Adenylyl sulfate <=> ADP + 3'-Phosphoadenylyl sulfate (R00509, EC 2.7.1.25). Catalysed by adenylylsulfate kinase: cysC (D9753_07485).
3. 3'-Phosphoadenylyl sulfate <=> Sulfite. Thioredoxin + 3'-Phosphoadenylyl sulfate <=> Thioredoxin disulfide + Sulfite + Adenosine 3',5'-bisphosphate (R02021, EC 1.8.4.8). Catalysed by phosphoadenosine phosphosulfate reductase: D9753_07480.
4. Sulfite <=> Hydrogen sulfide. Reaction R00858 or R00859. No gene is listed for this step.

Assimilatory nitrate reduction, nitrate => ammonia (module M00531, partly present):
1. Nitrate <=> Nitrite. Nitrite + Acceptor + H2O <=> Nitrate + Reduced acceptor (R00798, EC 1.7.99.-). Catalysed by assimilatory nitrate reductase electron transfer subunit: D9753_24270; assimilatory nitrate reductase catalytic subunit: D9753_24300.
2. Nitrite <=> Ammonia. Ammonia + 3 NAD+ + 2 H2O <=> Nitrite + 3 NADH + 3 H+ (R00787, EC 1.7.1.15). Catalysed by nitrite reductase (NADH) large subunit: D9753_24265; nitrite reductase (NADH) small subunit: nirD (D9753_24260).

Further reactions:
- Acetyl-CoA <=> Malonyl-CoA. ATP + Acetyl-CoA + HCO3- <=> ADP + Orthophosphate + Malonyl-CoA (R00742, EC 6.4.1.2). Catalysed by acetyl-CoA/propionyl-CoA/long-chain acyl-CoA carboxylase, biotin carboxylase, biotin carboxyl carrier protein: D9753_13265.
- 3-Hydroxypropionyl-CoA <=> Propenoyl-CoA. 3-Hydroxypropionyl-CoA <=> Propenoyl-CoA + H2O (R03045, EC 4.2.1.17). Catalysed by enoyl-CoA hydratase: D9753_10745; 3-hydroxyacyl-CoA dehydrogenase / enoyl-CoA hydratase / 3-hydroxybutyryl-CoA epimerase: D9753_05245.
- Propanoyl-CoA <=> (S)-Methylmalonyl-CoA. ATP + Propanoyl-CoA + HCO3- <=> ADP + Orthophosphate + (S)-Methylmalonyl-CoA (R01859, EC 6.4.1.3). Catalysed by acetyl-CoA/propionyl-CoA/long-chain acyl-CoA carboxylase, biotin carboxylase, biotin carboxyl carrier protein: D9753_13265; propionyl-CoA/long-chain acyl-CoA carboxylase carboxyl transferase subunit: D9753_13240; acyl-CoA carboxylase epsilon subunit: D9753_13245.
- (S)-Methylmalonyl-CoA <=> (R)-Methylmalonyl-CoA. (R)-Methylmalonyl-CoA <=> (S)-Methylmalonyl-CoA (R02765, EC 5.1.99.1). Catalysed by methylmalonyl-CoA/ethylmalonyl-CoA epimerase: mce (D9753_11020).
- (R)-Methylmalonyl-CoA <=> Succinyl-CoA (R00833, EC 5.4.99.2). Catalysed by methylmalonyl-CoA mutase: D9753_08315, D9753_08320; methylmalonyl-CoA mutase, N-terminal domain: D9753_13465.
- Crotonoyl-CoA <=> (2S)-Ethylmalonyl-CoA. (2S)-Ethylmalonyl-CoA + NADP+ <=> Crotonoyl-CoA + CO2 + NADPH + H+ (R09291, EC 1.3.1.85). Catalysed by crotonyl-CoA carboxylase/reductase: ccrA (D9753_11255).
- (2S)-Ethylmalonyl-CoA <=> (2R)-Ethylmalonyl-CoA (R09979, EC 5.1.99.1). Catalysed by methylmalonyl-CoA/ethylmalonyl-CoA epimerase: mce.
- (2R)-Ethylmalonyl-CoA <=> (2S)-Methylsuccinyl-CoA (R09292, EC 5.4.99.63). Catalysed by ethylmalonyl-CoA mutase: D9753_06040.
- Glycine <=> L-Serine. 5,10-Methylenetetrahydrofolate + Glycine + H2O <=> Tetrahydrofolate + L-Serine (R00945, EC 2.1.2.1). Catalysed by glycine hydroxymethyltransferase: D9753_10685, D9753_11395, D9753_13580.
- D-Glycerate <=> 2-Phospho-D-glycerate. D-Glycerate + ATP <=> 2-Phospho-D-glycerate + ADP (R08572, EC 2.7.1.165). Catalysed by glycerate 2-kinase: D9753_06070.
- 2-Phospho-D-glycerate <=> Phosphoenolpyruvate. 2-Phospho-D-glycerate <=> Phosphoenolpyruvate + H2O (R00658, EC 4.2.1.11). Catalysed by enolase 1/2/3: D9753_20970.
- trans-Cinnamate <=> cis-3-(3-Carboxyethenyl)-3,5-cyclohexadiene-1,2-diol. trans-Cinnamate + Oxygen + NADH + H+ <=> cis-3-(3-Carboxyethenyl)-3,5-cyclohexadiene-1,2-diol + NAD+ (R06783, EC 1.14.12.19). Catalysed by 3-phenylpropionate/trans-cinnamate dioxygenase ferredoxin reductase component: D9753_24320, D9753_26155; 3-phenylpropionate/trans-cinnamate dioxygenase ferredoxin component: D9753_27105.
- trans-3-Hydroxycinnamate <=> trans-2,3-Dihydroxycinnamate. trans-3-Hydroxycinnamate + Oxygen + NADH + H+ <=> trans-2,3-Dihydroxycinnamate + H2O + NAD+ (R06787, EC 1.14.13.127). Catalysed by 3-(3-hydroxy-phenyl)propionate hydroxylase: D9753_01040, D9753_09260.
- 4-Methylbenzyl alcohol <=> p-Tolualdehyde. 4-Methylbenzyl alcohol + NAD+ <=> p-Tolualdehyde + NADH + H+ (R05282, EC 1.1.1.90). Catalysed by aryl-alcohol dehydrogenase: D9753_32155.
- 2-Methylbenzyl alcohol <=> 2-Methylbenzaldehyde. 2-Methylbenzyl alcohol + NAD+ <=> 2-Methylbenzaldehyde + NADH + H+ (R05348, EC 1.1.1.90). Catalysed by aryl-alcohol dehydrogenase: D9753_32155.
- 3-Methylbenzyl alcohol <=> 3-Methylbenzaldehyde. 3-Methylbenzyl alcohol + NAD+ <=> 3-Methylbenzaldehyde + NADH + H+ (R05347, EC 1.1.1.90). Catalysed by aryl-alcohol dehydrogenase: D9753_32155.
- Acetate <=> Acetyl-CoA. ATP + Acetate + CoA <=> AMP + Diphosphate + Acetyl-CoA (R00235, EC 6.2.1.1). Catalysed by acetyl-CoA synthetase: D9753_07020, acs (D9753_16200).
- 10-Formyltetrahydrofolate <=> 5,10-Methenyltetrahydrofolate. 5,10-Methenyltetrahydrofolate + H2O <=> 10-Formyltetrahydrofolate + H+ (R01655, EC 3.5.4.9). Catalysed by methylenetetrahydrofolate dehydrogenase (NADP+) / methenyltetrahydrofolate cyclohydrolase: D9753_02680, D9753_13670.
- 5,10-Methenyltetrahydrofolate <=> 5,10-Methylenetetrahydrofolate. 5,10-Methylenetetrahydrofolate + NADP+ <=> 5,10-Methenyltetrahydrofolate + NADPH (R01220, EC 1.5.1.5). Catalysed by methylenetetrahydrofolate dehydrogenase (NADP+) / methenyltetrahydrofolate cyclohydrolase: D9753_02680, D9753_13670.
- 5,10-Methylenetetrahydrofolate <=> 5-Methyltetrahydrofolate. 5-Methyltetrahydrofolate + NAD+ <=> 5,10-Methylenetetrahydrofolate + NADH + H+ (R07168, EC 1.5.1.54). Catalysed by methylenetetrahydrofolate reductase (NADH): D9753_06100, metF (D9753_26170).
- L-Lysine <=> Cadaverine. L-Lysine <=> Cadaverine + CO2 (R00462, EC 4.1.1.18). Catalysed by lysine decarboxylase: D9753_22560.
- 5-Amino-6-(1-D-ribitylamino)uracil <=> 5-Amino-5-(4-hydroxybenzyl)-6-(D-ribitylimino)-5,6-dihydrouracil. 5-Amino-6-(1-D-ribitylamino)uracil + L-Tyrosine + S-Adenosyl-L-methionine <=> 5-Amino-5-(4-hydroxybenzyl)-6-(D-ribitylimino)-5,6-dihydrouracil + Iminoglycine + L-Methionine + 5'-Deoxyadenosine (R12161, EC 2.5.1.147). Catalysed by FO synthase: D9753_20105.
- 5-Amino-5-(4-hydroxybenzyl)-6-(D-ribitylimino)-5,6-dihydrouracil <=> 7,8-Didemethyl-8-hydroxy-5-deazariboflavin. 5-Amino-5-(4-hydroxybenzyl)-6-(D-ribitylimino)-5,6-dihydrouracil + S-Adenosyl-L-methionine <=> 7,8-Didemethyl-8-hydroxy-5-deazariboflavin + Ammonia + L-Methionine + 5'-Deoxyadenosine (R12162, EC 4.3.1.32). Catalysed by FO synthase: D9753_20105.
- (2S)-Lactyl-2-diphospho-5'-guanosine + 7,8-Didemethyl-8-hydroxy-5-deazariboflavin <=> Coenzyme F420-0. 7,8-Didemethyl-8-hydroxy-5-deazariboflavin + (2S)-Lactyl-2-diphospho-5'-guanosine <=> Coenzyme F420-0 + GMP (R09398, EC 2.7.8.28). Catalysed by LPPG:FO 2-phospho-L-lactate transferase: D9753_21325.
- Coenzyme F420-0 <=> Coenzyme F420-1. Coenzyme F420-0 + GTP + L-Glutamate <=> Coenzyme F420-1 + GDP + Orthophosphate (R09399, EC 6.3.2.31). Catalysed by dehydro coenzyme F420 reductase / coenzyme F420-0:L-glutamate ligase / coenzyme F420-1:gamma-L-glutamate ligase: D9753_21320.
- Coenzyme F420-1 <=> Coenzyme F420. Coenzyme F420-1 + GTP + L-Glutamate <=> Coenzyme F420 + GDP + Orthophosphate (R09400, EC 6.3.2.34). Catalysed by dehydro coenzyme F420 reductase / coenzyme F420-0:L-glutamate ligase / coenzyme F420-1:gamma-L-glutamate ligase: D9753_21320.
- Maleic acid <=> Fumarate (R01087, EC 5.2.1.1). Catalysed by maleate isomerase: D9753_34415.
- (2R)-3-Sulfolactate <=> 3-Sulfopyruvate. (2R)-3-Sulfolactate + NAD+ <=> 3-Sulfopyruvate + NADH + H+ (R07136, EC 1.1.1.37). Catalysed by malate dehydrogenase: D9753_13655.
- D-Galactonate <=> 2-Dehydro-3-deoxy-D-galactonate. D-Galactonate <=> 2-Dehydro-3-deoxy-D-galactonate + H2O (R03033, EC 4.2.1.6). Catalysed by galactonate dehydratase: D9753_24540.
- 5-Carboxymethyl-2-hydroxymuconate <=> 5-Carboxy-2-oxohept-3-enedioate (R04379, EC 5.3.3.10). Catalysed by 5-carboxymethyl-2-hydroxymuconate isomerase: D9753_25515.
- Cyclohexane-1-carboxylate <=> Cyclohexane-1-carbonyl-CoA. Cyclohexane-1-carboxylate + CoA + ATP <=> Cyclohexane-1-carbonyl-CoA + AMP + Diphosphate (R05620, EC 6.2.1.-). Catalysed by cyclohexanecarboxylate-CoA ligase: aroA (D9753_04765), D9753_06855.
- 3-Oxopropanoate <=> Acetyl-CoA. 3-Oxopropanoate + CoA + NAD+ <=> Acetyl-CoA + CO2 + NADH + H+ (R00705, EC 1.2.1.18, 1.2.1.27). Catalysed by malonate-semialdehyde dehydrogenase (acetylating) / methylmalonate-semialdehyde dehydrogenase: mmsA (D9753_23025).
- 3-Oxopropanoate <=> Acetyl-CoA. 3-Oxopropanoate + CoA + NADP+ <=> Acetyl-CoA + CO2 + NADPH + H+ (R00706, EC 1.2.1.18). Catalysed by malonate-semialdehyde dehydrogenase (acetylating) / methylmalonate-semialdehyde dehydrogenase: mmsA.
- D-Fructose 6-phosphate <=> D-Fructose 1,6-bisphosphate. ATP + D-Fructose 6-phosphate <=> ADP + D-Fructose 1,6-bisphosphate (R00756, EC 2.7.1.11). Catalysed by ATP-dependent phosphofructokinase / diphosphate-dependent phosphofructokinase: D9753_10895, D9753_26090, D9753_30905.
- 2-Oxo-2,3-dihydrofuran-5-acetate <=> 3-Oxoadipate. 2-Oxo-2,3-dihydrofuran-5-acetate + H2O <=> 3-Oxoadipate (R02991, EC 3.1.1.24). Catalysed by 3-oxoadipate enol-lactonase / 4-carboxymuconolactone decarboxylase: pcaC (D9753_06240).
- Benzyl alcohol <=> Benzaldehyde. Benzyl alcohol + NAD+ <=> Benzaldehyde + NADH + H+ (R01763, EC 1.1.1.90). Catalysed by aryl-alcohol dehydrogenase: D9753_32155.
- Thiosulfate <=> Tetrathionate. 2 Thiosulfate + Decylubiquinone <=> Tetrathionate + Decylubiquinol (R07177, EC 1.8.5.2). Catalysed by thiosulfate dehydrogenase (quinone) large subunit: D9753_13945.
- (Z)-But-2-ene-1,2,3-tricarboxylate <=> (2S,3R)-3-Hydroxybutane-1,2,3-tricarboxylate. (2S,3R)-3-Hydroxybutane-1,2,3-tricarboxylate <=> (Z)-But-2-ene-1,2,3-tricarboxylate + H2O (R04425, EC 4.2.1.99). Catalysed by aconitate hydratase A / 2-methylisocitrate dehydratase: D9753_07935.
- Acetaldehyde <=> Acetate. Acetaldehyde + NAD+ + H2O <=> Acetate + NADH + H+ (R00710, EC 1.2.1.3). Catalysed by aldehyde dehydrogenase (NAD+): D9753_11335, D9753_13305, D9753_15700, D9753_28290, D9753_33025.
- Acetaldehyde <=> Acetate. Acetaldehyde + NADP+ + H2O <=> Acetate + NADPH + H+ (R00711, EC 1.2.1.-). Catalysed by aldehyde dehydrogenase: D9753_31200.
- Glycolate <=> Glyoxylate. Glycolate + Oxygen <=> Glyoxylate + Hydrogen peroxide (R00475, EC 1.1.3.15). Catalysed by glycolate dehydrogenase FAD-linked subunit: D9753_21865.
- Glycolate <=> Glyoxylate. Glycolate + Acceptor <=> Glyoxylate + Reduced acceptor (R00476, EC 1.1.99.14). Catalysed by glycolate dehydrogenase FAD-linked subunit: D9753_21865.
- Fumarate + Acetoacetate <=> 4-Fumarylacetoacetate. Acetoacetate + Fumarate <=> 4-Fumarylacetoacetate + H2O (R01364, EC 3.7.1.2). Catalysed by fumarylacetoacetase: fahA (D9753_14765).
- (S)-Malate <=> Glyoxylate. (S)-Malate + CoA <=> Acetyl-CoA + H2O + Glyoxylate (R00472, EC 2.3.3.9). Catalysed by malate synthase: D9753_06775.
- Pyruvate <=> Phosphoenolpyruvate. ATP + Pyruvate <=> ADP + Phosphoenolpyruvate (R00200, EC 2.7.1.40). Catalysed by pyruvate kinase: pyk (D9753_10910), pyk (D9753_26600).
- Phosphoenolpyruvate <=> 3-Phosphonopyruvate (R00661, EC 5.4.2.9). Catalysed by phosphoenolpyruvate phosphomutase: D9753_30290.
- Enolpyruvoyl-2-diphospho-5'-guanosine + 7,8-Didemethyl-8-hydroxy-5-deazariboflavin <=> Dehydro coenzyme F420-0. Enolpyruvoyl-2-diphospho-5'-guanosine + 7,8-Didemethyl-8-hydroxy-5-deazariboflavin <=> GMP + Dehydro coenzyme F420-0 (R12648, EC 2.7.8.28). Catalysed by LPPG:FO 2-phospho-L-lactate transferase: D9753_21325.
- Dehydro coenzyme F420-0 <=> Coenzyme F420-0. Coenzyme F420-0 + FMN <=> Dehydro coenzyme F420-0 + Reduced FMN (R12720, EC 1.3.8.17). Catalysed by dehydro coenzyme F420 reductase / coenzyme F420-0:L-glutamate ligase / coenzyme F420-1:gamma-L-glutamate ligase: D9753_21320.
- Pyruvate <=> Acetyl-CoA. Pyruvate + CoA + NAD+ <=> Acetyl-CoA + CO2 + NADH + H+ (R00209, EC 1.2.1.104). Catalysed by pyruvate dehydrogenase E1 component: aceE (D9753_25790); dihydrolipoyl dehydrogenase: D9753_07595, lpdA (D9753_25805); pyruvate dehydrogenase E2 component (dihydrolipoyllysine-residue acetyltransferase): sucB (D9753_25800).
- Succinate semialdehyde <=> Succinate. Succinate semialdehyde + NAD+ + H2O <=> Succinate + NADH + H+ (R00713, EC 1.2.1.16). Catalysed by succinate-semialdehyde dehydrogenase / glutarate-semialdehyde dehydrogenase: D9753_13985, D9753_30955.
- Succinate semialdehyde <=> Succinate. Succinate semialdehyde + NADP+ + H2O <=> Succinate + NADPH + H+ (R00714, EC 1.2.1.16, 1.2.1.79). Catalysed by succinate-semialdehyde dehydrogenase / glutarate-semialdehyde dehydrogenase: D9753_13985, D9753_30955.
- (S)-3-Hydroxybutanoyl-CoA <=> Acetoacetyl-CoA. (S)-3-Hydroxybutanoyl-CoA + NADP+ <=> Acetoacetyl-CoA + NADPH + H+ (R01976, EC 1.1.1.157). Catalysed by 3-hydroxybutyryl-CoA dehydrogenase: D9753_11080, D9753_17430, D9753_28915.
- Oxaloacetate <=> Phosphoenolpyruvate. GTP + Oxaloacetate <=> GDP + Phosphoenolpyruvate + CO2 (R00431, EC 4.1.1.32). Catalysed by phosphoenolpyruvate carboxykinase (GTP): D9753_13070.
- Oxaloacetate <=> Phosphoenolpyruvate. ITP + Oxaloacetate <=> IDP + Phosphoenolpyruvate + CO2 (R00726, EC 4.1.1.32). Catalysed by phosphoenolpyruvate carboxykinase (GTP): D9753_13070.
- Adipate semialdehyde <=> Adipate. Adipate semialdehyde + NADP+ + H2O <=> Adipate + NADPH + H+ (R05099, EC 1.2.1.4). Catalysed by NADP-dependent aldehyde dehydrogenase: D9753_27385.
- L-Glutamate <=> L-Glutamine. 2 L-Glutamate + NADP+ <=> L-Glutamine + 2-Oxoglutarate + NADPH + H+ (R00114, EC 1.4.1.13). Catalysed by glutamate synthase (NADPH) large chain: D9753_26555; glutamate synthase (NADPH) small chain: D9753_26560, D9753_26790.
